1984871.0 (lanl/friendlyNets): Methane metabolism
Organism: Bifidobacterium vansinderenii
4 reactions and 3 genes.
The model file names no subsystems; reactions are grouped by the subsystem or pathway that their identifiers have in BiGG, VMH, KEGG or MetaCyc, so a group may be only a fragment of its pathway.

1. D-Fructose-1,6-bisphosphate 1-phosphohydrolase (rxn00549_c0), EC 3.1.3.11
   D-fructose-1,6-bisphosphate + H2O => D-fructose-6-phosphate + Phosphate  (cytosol)
   Genes: WP_233133514.1

2. D-arabino-hex-3-ulose-6-phosphate isomerase (rxn03644_c0), EC 5.3.1.27
   D-arabino-6-Phospho-hex-3-ulose <=> D-fructose-6-phosphate  (cytosol)
   Genes: WP_093960760.1

3. D-fructose-1,6-bisphosphate D-glyceraldehyde-3-phosphate-lyase (glycerone-phosphate-forming) (rxn00786_c0), EC 4.1.2.13
   D-fructose-1,6-bisphosphate <=> Glycerone-phosphate + Glyceraldehyde3-phosphate  (cytosol)
   Genes: WP_158214082.1

4. S-(hydroxymethyl)glutathione synthase (rxn04791_c0), EC 4.4.1.22
   GSH + Formaldehyde <=> S-(Hydroxymethyl)glutathione  (cytosol)